Tryptophan metabolism in Rhodopseudomonas palustris (strain ATCC BAA-98 / CGA009)
Subsystem of Path2Models BMID000000141439, a genome-scale metabolic model of Rhodopseudomonas palustris (strain ATCC BAA-98 / CGA009). It holds 18 reactions and 34 genes.
The model assigns no subsystems; reactions are grouped by the KEGG pathway of their KEGG reaction, so a group may be only a fragment of its pathway. Arrows are two-way because the pipeline did not curate directions.

reaction | equation | compartment | EC | gene rule | PMID
MNXR1863_i: (S)-3-Hydroxybutanoyl-CoA hydro-lyase | H2O + crotonoyl-CoA(4-) ⇌ (S)-3-hydroxybutanoyl-CoA(4-) | intracellular | 4.2.1.-, 4.2.1.116, 4.2.1.17, 4.2.1.55 | RPA0383 or RPA0462 or RPA0650 or RPA0818 or RPA1238 or RPA1811 or RPA3447 | -
MNXR2899_i: (S)-3-Hydroxybutanoyl-CoA:NAD+ oxidoreductase | H(+) + NADH(2-) + acetoacetyl-CoA(4-) ⇌ (S)-3-hydroxybutanoyl-CoA(4-) + NAD(+) | intracellular | 1.1.1.157, 1.1.1.211, 1.1.1.35 | RPA0818 or RPA3717 or RPA4748 | -
MNXR103_i: 2-oxoadipate dehydrogenase complex | CoA + 2-oxoadipate(2-) + NAD(+) ⇌ NADH(2-) + CO(2) + glutaryl-CoA(5-) | intracellular | 1.2.1.52, 1.2.4.2, 1.8.1.4, 2.3.1.61 | RPA0189 | -
MNXR58248_i: Glutaryl-CoA:(acceptor) 2,3-oxidoreductase (decarboxylating) | CO(2) + crotonoyl-CoA(4-) + a reduced electron-transfer flavoprotein ⇌ Electron-transferring flavoprotein + glutaryl-CoA(5-) | intracellular | 1.3.8.6, 1.3.99.7 | RPA1094 | -
MNXR3106_i: 3-(indol-3-yl)pyruvate carboxy-lyase [(2-indol-3-yl)acetaldehyde-forming] | H(+) + 3-(indol-3-yl)pyruvate ⇌ CO(2) + indole-3-acetaldehyde | intracellular | 4.1.1.43, 4.1.1.74 | RPA3116 | -
MNXR654_i: Indole-3-acetaldehyde:NAD+ oxidoreductase | H2O + indole-3-acetaldehyde + NAD(+) ⇌ 2 H(+) + NADH(2-) + indole-3-acetate | intracellular | 1.2.1.3 | RPA1206 or RPA2153 | -
MNXR55042_i: Indole-3-acetamide amidohydrolase | H2O + indole-3-acetamide ⇌ NH4(+) + indole-3-acetate | intracellular | 3.5.1.4 | RPA1700 or RPA1734 or RPA3440 or RPA3628 | -
MNXR3912_i: 3-Indoleacetonitrile aminohydrolase | H(+) + indole-3-acetonitrile + 2 H2O ⇌ H(+) + NH4(+) + indole-3-acetate | intracellular | 3.5.5.1 | RPA4166 | -
MNXR280_i: 5-Hydroxykynurenamine:oxygen oxidoreductase(deaminating)(flavin-containing) | H2O + 5-hydroxykynurenamine + dioxygen ⇌ NH4(+) + H2O + hydrogen peroxide + quinoline-4,6-diol | intracellular | 1.4.3.4 | RPA0409 | -
MNXR5136_i: L-tryptophan indole-lyase (deaminating; pyruvate-forming) | H2O + L-tryptophan zwitterion ⇌ NH4(+) + pyruvate + indole | intracellular | 4.1.99.1 | RPA3564 | -
MNXR54910_i: 3-Hydroxykynurenamine:oxygen oxidoreductase(deaminating)(flavin-containing) | dioxygen + 3-Hydroxykynurenamine ⇌ NH4(+) + hydrogen peroxide + quinoline-4,8-diol | intracellular | 1.4.3.4 | RPA0409 | -
MNXR276_i: 5-Hydroxytryptamine:oxygen oxidoreductase(deaminating)(flavin-containing) | H(+) + H2O + serotonin + dioxygen ⇌ H(+) + (5-hydroxyindol-3-yl)acetaldehyde + NH4(+) + hydrogen peroxide | intracellular | 1.4.3.21, 1.4.3.22, 1.4.3.4 | RPA0409 | -
MNXR275_i: 5-Hydroxyindoleacetaldehyde:NAD+ oxidoreductase | 2 H(+) + NADH(2-) + (5-hydroxyindol-3-yl)acetate ⇌ (5-hydroxyindol-3-yl)acetaldehyde + H2O + NAD(+) | intracellular | 1.2.1.3 | RPA1206 or RPA2153 | -
MNXR274_i: 5-hydroxyindoleacetaldehyde:oxygen oxidoreductase | H(+) + (5-hydroxyindol-3-yl)acetate + hydrogen peroxide ⇌ (5-hydroxyindol-3-yl)acetaldehyde + H2O + dioxygen | intracellular | 1.2.3.1 | RPA1206 or RPA2153 | -
MNXR46091_i: R02670 | 2 H(+) + 2 hydrogen peroxide + 2 superoxide + Cinnavalininate ⇌ 2 3-hydroxyanthranilate + 4 dioxygen | intracellular | 1.11.1.21, 1.11.1.6 | RPA3310 or RPA0429 | -
MNXR5148_i: Tryptamine:oxygen oxidoreductase(deaminating) | H(+) + H2O + dioxygen + tryptaminium ⇌ H(+) + NH4(+) + hydrogen peroxide + indole-3-acetaldehyde | intracellular | 1.4.3.21, 1.4.3.22, 1.4.3.4 | RPA0409 | -
MNXR341_i: Acetyl-CoA:acetyl-CoA C-acetyltransferase | CoA + acetoacetyl-CoA(4-) ⇌ 2 acetyl-CoA(4-) | intracellular | 2.3.1.16, 2.3.1.9 | RPA0531 or RPA0817 or RPA1703 or RPA1756 or RPA2304 or RPA3194 or RPA3466 or RPA3715 or RPA4346 | -
MNXR15529_i: Indole-3-acetamide hydro-lyase | indole-3-acetamide ⇌ indole-3-acetonitrile + H2O | intracellular | 4.2.1.84 | RPA2805 or RPA2806 | -

Genes: RPA0818, RPA3717, RPA4748, RPA0383, RPA0462, RPA0650, RPA1238, RPA1811, RPA3447, RPA0531, RPA0817, RPA1703, RPA1756, RPA2304, RPA3194, RPA3466, RPA3715, RPA4346, RPA1094, RPA3310, RPA0429, RPA3116, RPA0409, RPA0189, RPA3564, RPA1206, RPA2153, RPA2805, RPA2806, RPA1700, RPA1734, RPA3440, RPA3628, RPA4166